Exchange and demand reactions in Limosilactobacillus vaginalis
Subsystem of Limosilactobacillus_vaginalis_MAG_01__testmultiplegenomes.RAST.fbamodel (TheMEMOLab/SalmonMicrobialGenomeAtlas_SMGA), a genome-scale metabolic model of Limosilactobacillus vaginalis. It holds 96 reactions.

Boundary reactions, extracellular_0, both ways: H+; Pb; Glycine; Salicin; Cd2+; GLUM; D-Fructose; L-Glutamate; Na+; Cu2+; Glycerol-3-phosphate; D-Mannitol; NH3; L-Arginine; Ornithine; Maltose; Glycerol; Phosphate; Zn2+; Sucrose; Dulcose; D-Serine; Spermidine; L-Serine; L-Aspartate; N-Acetyl-D-glucosamine; Ursin; Putrescine; XAN; Riboflavin; Sorbitol; D-Alanine; Mg; L-Malate; D-Mannose; L-Lysine; K+; fe3; Mn2+; Co2+; 2-Oxoglutarate; Hg2+; D-Glucose; TRHL; BIOT; O2; Uracil; L-Glutamine; Methanol; Thiamin; CELB; Cl-; Oxalate; Formate; Enterobactin; Fe-enterochlin; CO2; Methane; H2; H2O; L-Valine; L-Cysteine; S-Adenosyl-L-methionine; L-Asparagine; Pyridoxal; Folate; L-Phenylalanine; Cbl; L-Leucine; L-Proline; L-Alanine; PAN; L-Threonine; Heme; Niacin; L-Histidine; L-Isoleucine; L-Tyrosine; L-Tryptophan; L-Methionine; Acetate; Stachyose; meso-2,6-Diaminopimelate; CoA; D-Arabinose; BET; Chorismate; Sulfate; Ca2+; ddca; 1,2-Diacyl-sn-glycerol dioctadecanoyl; 5-Aminolevulinate; 4-Hydroxybenzoate; Myristic acid; NADP.
Boundary reactions, cytosol_0, both ways: Biomass.